Amino sugar and nucleotide sugar metabolism in Vibrio fischeri (strain ATCC 700601 / ES114)
Subsystem of Path2Models BMID000000141632, a genome-scale metabolic model of Vibrio fischeri (strain ATCC 700601 / ES114). It holds 50 reactions and 79 genes.
The model assigns no subsystems; reactions are grouped by the KEGG pathway of their KEGG reaction, so a group may be only a fragment of its pathway. Arrows are two-way because the pipeline did not curate directions.

reaction | equation | compartment | EC | gene rule | PMID
MNXR4351_i: D-mannose 6-phosphate 1,6-phosphomutase | alpha-D-mannose 1-phosphate(2-) <-> D-mannopyranose 6-phosphate(2-) | intracellular | 5.4.2.8 | VF_RS05500 [VF_1056] or MetaCyc_GIWP_498_MONOMER | -
MNXR35641_i: D-mannose-6-phosphate aldose-ketose-isomerase | beta-D-fructofuranose 6-phosphate(2-) <-> D-mannopyranose 6-phosphate(2-) | intracellular | 5.3.1.8 | manA [VF_A0710] or MetaCyc_GIWP_3463_MONOMER | -
MNXR55998_i: UDP-glucose 4-epimerase | UDP-D-glucose(2-) <-> UDP-alpha-D-galactose | intracellular | 5.1.3.2 | galE [VF_0201] or galE [VF_A0352] or MetaCyc_GIWP_3094_MONOMER or MetaCyc_GIWP_200_MONOMER | -
MNXR56013_i: UDP-glucose:alpha-D-galactose-1-phosphate uridylyltransferase | alpha-D-galactose 1-phosphate(2-) + UDP-D-glucose(2-) <-> alpha-D-glucose 1-phosphate(2-) + UDP-alpha-D-galactose | intracellular | 2.7.7.12 | VF_RS15220 [VF_A0353] or MetaCyc_GIWP_3095_MONOMER | -
MNXR34277_i: alpha-D-Glucose 1-phosphate 1,6-phosphomutase | alpha-D-glucose 6-phosphate(2-) <-> alpha-D-glucose 1-phosphate(2-) | intracellular | 5.4.2.10, 5.4.2.2, 5.4.2.5, 5.4.2.6, 5.4.2.8 | pgm [VF_0816] or MetaCyc_GIWP_865_MONOMER or MetaCyc_GIWP_1114_MONOMER or MetaCyc_GIWP_2266_MONOMER | -
MNXR37123_i: UTP:alpha-D-glucose-1-phosphate uridylyltransferase | H(+) + diphosphate(3-) + UDP-D-glucose(2-) <-> H(+) + UTP (3-) + alpha-D-glucose 1-phosphate(2-) | intracellular | 2.7.7.9 | galU [VF_0342] or MetaCyc_GIWP_348_MONOMER | -
MNXR33817_i: CTP:alpha-D-glucose-1-phosphate cytidylyltransferase | H(+) + diphosphate(3-) + CDP-D-glucose(2-) <-> H(+) + CTP(3-) + alpha-D-glucose 1-phosphate(2-) | intracellular | 2.7.7.33 | rfbF [VF_0182] or MetaCyc_GIWP_182_MONOMER | -
MNXR1223_i: CTP:N-acetylneuraminate cytidylyltransferase | H(+) + diphosphate(3-) + CMP-N-acetyl-beta-neuraminate <-> N-acetylneuraminate + CTP(3-) | intracellular | 2.7.7.43 | VF_RS00725 [VF_0147] | -
MNXR59284_i: phosphoenolpyruvate:N-acetyl-D-mannosamine C-(1-carboxyvinyl)transferase (phosphate-hydrolysing, 2-carboxy-2-oxoethyl-forming) | H2O + N-acetyl-alpha-D-mannosamine + phosphoenolpyruvate <-> N-acetylneuraminate + phosphate | intracellular | 2.5.1.56, 4.1.3.19 | neuB [VF_0143] | -
MNXR54958_i: D-Mannitol:NAD+ 2-oxidoreductase | pyruvate + N-acetyl-alpha-D-mannosamine <-> N-acetylneuraminate | intracellular | 4.1.3.3 | VF_RS03450 [VF_0663] | -
MNXR15600_i: CTP:N-glycoloylneuraminate cytidylyltransferase | H(+) + diphosphate(3-) + CMP-N-glycoloyl-beta-neuraminate(2-) <-> N-glycoloylneuraminate + CTP(3-) | intracellular | 2.7.7.43 | VF_RS00725 [VF_0147] | -
MNXR19045_i: CTP:pseudaminate cytidylyltransferase | H(+) + diphosphate(3-) + CMP-pseudaminate <-> pseudaminate + CTP(3-) | intracellular | 2.7.7.81, 2.7.7.- | MetaCyc_GIWP_148_MONOMER | -
MNXR19043_i: phosphoenolpyruvate:2,4-bis(acetylamino)-2,4,6-trideoxy-beta-L-altropyranose transferase (phosphate-hydrolysing, 2,7-acetylamino-transfering, 2-carboxy-2-oxoethyl-forming) | H2O + 2,4-diacetamido-2,4,6-trideoxy-beta-L-altrose + phosphoenolpyruvate <-> pseudaminate + phosphate | intracellular | 2.5.1.97 | MetaCyc_GIWP_144_MONOMER | -
MNXR33815_i: ATP:alpha-D-glucose-1-phosphate adenylyltransferase | H(+) + ATP + alpha-D-glucose 1-phosphate(2-) <-> diphosphate(3-) + ADP-D-glucose | intracellular | 2.7.7.27 | glgC [VF_A0806] or MetaCyc_GIWP_3561_MONOMER | -
MNXR5200_i: UTP:N-acetyl-alpha-D-glucosamine-1-phosphate uridylyltransferase | H(+) + diphosphate(3-) + UDP-N-acetyl-alpha-D-glucosamine(2-) <-> H(+) + UTP (3-) + N-acetyl-alpha-D-glucosamine 1-phosphate(2-) | intracellular | 2.7.7.23 | glmU [VF_2562] or MetaCyc_GIWP_2726_MONOMER | -
MNXR2417_i: Acetyl-CoA:D-glucosamine-1-phosphate N-acetyltransferase | H(+) + CoA + N-acetyl-alpha-D-glucosamine 1-phosphate(2-) <-> acetyl-CoA(4-) + alpha-D-glucosamine 1-phosphate(1-) | intracellular | 2.3.1.157 | glmU [VF_2562] or MetaCyc_GIWP_2726_MONOMER | -
MNXR375_i: acetyl-CoA:D-glucosamine-6-phosphate N-acetyltransferase | H(+) + CoA + N-acetyl-D-glucosamine 6-phosphate <-> acetyl-CoA(4-) + 2-ammonio-2-deoxy-D-glucopyranose 6-phosphate(1-) | intracellular | 2.3.1.4 | nagA [VF_0665] or nagA [VF_0807] | -
MNXR61241_i: acetyl-CoA:UDP-4-amino-4,6-dideoxy-N-acetyl-beta-L-altrosamine 4-N-acetyltransferase | H(+) + CoA + UDP-2,4-diacetamido-2,4,6-trideoxy-beta-L-altrose <-> acetyl-CoA(4-) + UDP-4-amino-4,6-dideoxy-N-acetyl-beta-L-altrosamine | intracellular | 2.3.1.202 | - | -
MNXR61237_i: UDP-4-amino-4,6-dideoxy-N-acetyl-beta-L-altrosamine:2-oxoglutarate aminotransferase | 2-oxoglutarate + UDP-4-amino-4,6-dideoxy-N-acetyl-beta-L-altrosamine <-> UDP-2-acetamido-2,6-dideoxy-beta-L-arabino-hex-4-ulose + L-glutamate | intracellular | 2.6.1.92 | MetaCyc_GIWP_142_MONOMER | -
MNXR13250_i: UDP-N-acetylglucosamine hydro-lyase (inverting; UDP-2-acetamido-2,6-dideoxy-beta-L-arabino-hexos-4-ulose-forming) | UDP-N-acetyl-alpha-D-glucosamine(2-) <-> UDP-2-acetamido-2,6-dideoxy-beta-L-arabino-hex-4-ulose + H2O | intracellular | 4.2.1.115 | MetaCyc_GIWP_141_MONOMER or MetaCyc_GIWP_191_MONOMER | -
MNXR37162_i: L-glutamine:D-fructose-6-phosphate isomerase (deaminating) | L-glutamine zwitterion + beta-D-fructofuranose 6-phosphate(2-) <-> 2-ammonio-2-deoxy-D-glucopyranose 6-phosphate(1-) + L-glutamate | intracellular | 2.6.1.16 | glmS [VF_2372] or cobB [VF_1320] or nagB [VF_2357] or MetaCyc_GIWP_2502_MONOMER | -
MNXR37125_i: D-glucosamine-6-phosphate aminohydrolase (ketol isomerizing) | H2O + 2-ammonio-2-deoxy-D-glucopyranose 6-phosphate(1-) <-> NH4(+) + beta-D-fructofuranose 6-phosphate(2-) | intracellular | 3.5.99.6 | nagB [VF_2357] or cobB [VF_1320] or glmS [VF_2372] or MetaCyc_GIWP_2489_MONOMER | -
MNXR35757_i: alpha-D-Glucose 6-phosphate ketol-isomerase | beta-D-fructofuranose 6-phosphate(2-) <-> alpha-D-glucose 6-phosphate(2-) | intracellular | 5.3.1.9 | pgi [VF_0304] or MetaCyc_GIWP_300_MONOMER | -
MNXR15133_i: Protein-N(pai)-phosphohistidine:sugar N(pai)-phosphotransferase | 2 H(+) + alpha-D-glucose 6-phosphate(2-) + Protein histidine <-> D-glucopyranose + Protein N(pi)-phospho-L-histidine | intracellular | 2.7.1.69 | malX [VF_1719] or ptsG [VF_1732] or crr [VF_1897] or VF_RS17390 [VF_A0786] | -
MNXR18215_i: Protein-N(pai)-phosphohistidine:sugar N(pai)-phosphotransferase | 2 H(+) + N-acetyl-beta-muramate 6-phosphate + Protein histidine <-> N-acetylmuramate + Protein N(pi)-phospho-L-histidine | intracellular | 2.7.1.69 | murP [VF_1115] or crr [VF_1897] | -
MNXR15961_i: Protein-N(pai)-phosphohistidine:sugar N(pai)-phosphotransferase | 2 H(+) + N-acetyl-D-glucosamine 6-phosphate + Protein histidine <-> N-acetyl-D-glucosamine + Protein N(pi)-phospho-L-histidine | intracellular | 2.7.1.69 | nagE [VF_0808] or nagE [VF_A0438] | -
MNXR376_i: D-Mannitol:NAD+ 2-oxidoreductase | H(+) + N-acetyl-D-glucosamine 6-phosphate + ADP <-> N-acetyl-D-glucosamine + ATP | intracellular | 2.7.1.59 | nagK [VF_1408] | -
MNXR5635_i: chitobiose N-acetylglucosaminohydrolase | N,N'-diacetylchitobiose + H2O <-> 2 N-acetyl-D-glucosamine | intracellular | 3.2.1.52 | VF_RS00200 [VF_0037] or VF_RS11145 [VF_2146] or nagZ [VF_A0493] or VF_RS18495 [VF_A1010] or MetaCyc_GIWP_3242_MONOMER or MetaCyc_GIWP_3767_MONOMER or MetaCyc_GIWP_39_MONOMER or MetaCyc_GIWP_2264_MONOMER | -
MNXR35573_i: D-Mannitol:NAD+ 2-oxidoreductase | H2O + chitin <-> N-acetyl-D-glucosamine + chitin | intracellular | 3.2.1.14 | VF_RS03410 [VF_0655] or VF_RS05150 [VF_0986] or VF_RS08285 [VF_1598] | -
MNXR35709_i: [1,4-(N-Acetyl-beta-D-glucosaminyl)]n glycanohydrolase | H2O + chitin <-> N-acetyl-D-glucosaminide + chitin | intracellular | 3.2.1.14 | VF_RS03410 [VF_0655] or VF_RS05150 [VF_0986] or VF_RS08285 [VF_1598] | -
MNXR542_i: N-Acetyl-D-glucosamine-6-phosphate amidohydrolase | H2O + N-acetyl-D-glucosamine 6-phosphate <-> acetate + 2-ammonio-2-deoxy-D-glucopyranose 6-phosphate(1-) | intracellular | 3.5.1.25 | nagA [VF_0665] or nagA [VF_0807] or MetaCyc_GIWP_3757_MONOMER or MetaCyc_GIWP_700_MONOMER or MetaCyc_GIWP_856_MONOMER | -
MNXR4183_i: D-Glucosamine 1-phosphate 1,6-phosphomutase | alpha-D-glucosamine 1-phosphate(1-) <-> 2-ammonio-2-deoxy-D-glucopyranose 6-phosphate(1-) | intracellular | 5.4.2.10, 5.4.2.2 | glmM [VF_0481] or MetaCyc_GIWP_498_MONOMER | -
MNXR2948_i: ATP:D-glucosamine 6-phosphotransferase | H(+) + 2-ammonio-2-deoxy-D-glucopyranose 6-phosphate(1-) + ADP <-> ATP + 2-ammonio-2-deoxy-D-glucopyranose | intracellular | 2.7.1.1, 2.7.1.59, 2.7.1.8 | MetaCyc_GIWP_2263_MONOMER | -
MNXR377_i: N-Acetyl-D-glucosamine 1-phosphate 1,6-phosphomutase | N-acetyl-D-glucosamine 6-phosphate <-> N-acetyl-alpha-D-glucosamine 1-phosphate(2-) | intracellular | 5.4.2.3 | MetaCyc_GIWP_2266_MONOMER | -
MNXR55540_i: UTP:alpha-D-galactose-1-phosphate uridylyltransferase | H(+) + diphosphate(3-) + UDP-alpha-D-galactose <-> H(+) + UTP (3-) + alpha-D-galactose 1-phosphate(2-) | intracellular | 2.7.7.10 | VF_RS15220 [VF_A0353] or MetaCyc_GIWP_3095_MONOMER | -
MNXR32659_i: ATP:D-galactose 1-phosphotransferase | H(+) + alpha-D-galactose 1-phosphate(2-) + ADP <-> ATP + D-galactopyranose | intracellular | 2.7.1.6 | galK [VF_A0355] | -
MNXR3412_i: GTP:alpha-D-mannose-1-phosphate guanylyltransferase | H(+) + GTP + alpha-D-mannose 1-phosphate(2-) <-> diphosphate(3-) + GDP-alpha-D-mannose | intracellular | 2.7.7.13 | MetaCyc_GIWP_146_MONOMER | -
MNXR55980_i: Phosphoenolpyruvate:UDP-N-acetyl-D-glucosamine 1-carboxyvinyl-transferase | UDP-N-acetyl-alpha-D-glucosamine(2-) + phosphoenolpyruvate <-> UDP-N-acetyl-3-O-(1-carboxylatovinyl)-alpha-D-glucosamine + phosphate | intracellular | 2.5.1.7 | murA [VF_0401] or MetaCyc_GIWP_407_MONOMER | -
MNXR56251_i: UDP-N-acetylmuramate:NADP+ oxidoreductase | H(+) + NADH(2-) + UDP-N-acetyl-3-O-(1-carboxylatovinyl)-alpha-D-glucosamine <-> UDP-N-acetyl-alpha-D-muramate + NAD(+) | intracellular | 1.1.1.158 | murB [VF_2426] | -
MNXR15326_i: CDP-4-dehydro-3,6-dideoxy-D-glucose:NAD+ 3-oxydoreductase | H(+) + NADH(2-) + CDP-4-dehydro-6-deoxy-D-glucose(2-) <-> CDP-4-dehydro-3,6-dideoxy-D-glucose(2-) + H2O + NAD(+) | intracellular | 1.17.1.1 | VF_RS00890 [VF_0181] or rfbH [VF_0184] | -
MNXR15327_i: CDP-4-dehydro-3,6-dideoxy-D-glucose:NADP+ 3-oxydoreductase | H(+) + CDP-4-dehydro-6-deoxy-D-glucose(2-) + NADPH <-> CDP-4-dehydro-3,6-dideoxy-D-glucose(2-) + H2O + NADP(+) | intracellular | 1.17.1.1 | VF_RS00890 [VF_0181] or rfbH [VF_0184] | -
MNXR55988_i: UDP-N-acetylmuramate:NADP+ oxidoreductase | H(+) + UDP-N-acetyl-3-O-(1-carboxylatovinyl)-alpha-D-glucosamine + NADPH <-> NADP(+) + UDP-N-acetyl-alpha-D-muramate | intracellular | 1.1.1.158 | murB [VF_2426] or MetaCyc_GIWP_2554_MONOMER | -
MNXR55038_i: N-Acetyl-D-glucosamine 6-phosphate 2-epimerase | N-acetyl-D-glucosamine 6-phosphate <-> N-acetyl-D-mannosamine-6-phosphate | intracellular | 5.1.3.9 | VF_RS03465 [VF_0666] or MetaCyc_GIWP_701_MONOMER | -
MNXR55039_i: ATP:N-acyl-D-mannosamine 6-phosphotransferase | H(+) + N-acetyl-D-mannosamine-6-phosphate + ADP <-> ATP + N-acetyl-alpha-D-mannosamine | intracellular | 2.7.1.59, 2.7.1.60 | VF_RS03470 [VF_0667] or MetaCyc_GIWP_702_MONOMER | -
MNXR55977_i: UDP-N-acetyl-D-glucosamine 2-epimerase | H2O + UDP-N-acetyl-alpha-D-glucosamine(2-) <-> H(+) + UDP + N-acetyl-alpha-D-mannosamine | intracellular | 3.2.1.-, 3.2.1.183, 5.1.3.14 | MetaCyc_GIWP_143_MONOMER | -
MNXR54955_i: phosphoenolpyruvate:N-acetyl-D-mannosamine-6-phosphate C-(1-carboxyvinyl)transferase (phosphate-hydrolysing, 2-carboxy-2-oxoethyl-forming) | N-acetyl-D-mannosamine-6-phosphate + H2O + phosphoenolpyruvate <-> N-acetylneuraminate-9-phosphate + phosphate | intracellular | 2.5.1.56, 2.5.1.57 | neuB [VF_0143] or MetaCyc_GIWP_145_MONOMER | -
MNXR393_i: N-acetylmuramate 6-phosphate hydro-lyase (N-acetyl-D-glucosamine 6-phosphate forming) | (R)-lactate + N-acetyl-D-glucosamine 6-phosphate <-> N-acetyl-beta-muramate 6-phosphate + H2O | intracellular | 4.2.1.126 | murQ [VF_1114] or MetaCyc_GIWP_1173_MONOMER | -
MNXR15051_i: CDPglucose 4,6-hydro-lyase | CDP-4-dehydro-6-deoxy-D-glucose(2-) + H2O <-> CDP-D-glucose(2-) | intracellular | 4.2.1.45 | rfbG [VF_0183] or MetaCyc_GIWP_183_MONOMER | -
MNXR55976_i: UDP-N-acetyl-D-glucosamine 2-epimerase | UDP-N-acetyl-alpha-D-glucosamine(2-) <-> UDP-N-acetyl-alpha-D-mannosamine | intracellular | 5.1.3.14 | MetaCyc_GIWP_143_MONOMER or MetaCyc_GIWP_193_MONOMER | -
MNXR61238_i: UDP-2,4-bis(acetamido)-2,4,6-trideoxy-beta-L-altropyranose hydrolase | H2O + UDP-2,4-diacetamido-2,4,6-trideoxy-beta-L-altrose <-> H(+) + UDP + 2,4-diacetamido-2,4,6-trideoxy-beta-L-altrose | intracellular | 3.6.1.57 | MetaCyc_GIWP_148_MONOMER | -

Genes: malX, ptsG, crr, VF_RS17390, pgi, MetaCyc_GIWP_300_MONOMER, pgm, MetaCyc_GIWP_865_MONOMER, MetaCyc_GIWP_1114_MONOMER, MetaCyc_GIWP_2266_MONOMER, galU, MetaCyc_GIWP_348_MONOMER, manA, MetaCyc_GIWP_3463_MONOMER, VF_RS05500, MetaCyc_GIWP_498_MONOMER, galE, MetaCyc_GIWP_3094_MONOMER, MetaCyc_GIWP_200_MONOMER, VF_RS15220, MetaCyc_GIWP_3095_MONOMER, galK, glmS, cobB, nagB, MetaCyc_GIWP_2502_MONOMER, rfbF, MetaCyc_GIWP_182_MONOMER, glgC, MetaCyc_GIWP_3561_MONOMER, nagK, glmU, MetaCyc_GIWP_2726_MONOMER, VF_RS03470, MetaCyc_GIWP_702_MONOMER, VF_RS00725, MetaCyc_GIWP_2489_MONOMER, nagA, MetaCyc_GIWP_3757_MONOMER, MetaCyc_GIWP_700_MONOMER, MetaCyc_GIWP_856_MONOMER, glmM, murA, MetaCyc_GIWP_407_MONOMER, murB, MetaCyc_GIWP_2554_MONOMER, neuB, VF_RS03465, MetaCyc_GIWP_701_MONOMER, murP, murQ, MetaCyc_GIWP_1173_MONOMER, VF_RS00200, VF_RS11145, nagZ, VF_RS18495, MetaCyc_GIWP_3242_MONOMER, MetaCyc_GIWP_3767_MONOMER, MetaCyc_GIWP_39_MONOMER, MetaCyc_GIWP_2264_MONOMER, VF_RS03410, VF_RS05150, VF_RS08285, VF_RS03450, nagE, rfbG, MetaCyc_GIWP_183_MONOMER, VF_RS00890, rfbH, MetaCyc_GIWP_145_MONOMER, MetaCyc_GIWP_143_MONOMER, MetaCyc_GIWP_2263_MONOMER, MetaCyc_GIWP_146_MONOMER, MetaCyc_GIWP_193_MONOMER, MetaCyc_GIWP_141_MONOMER, MetaCyc_GIWP_191_MONOMER, MetaCyc_GIWP_142_MONOMER, MetaCyc_GIWP_148_MONOMER, MetaCyc_GIWP_144_MONOMER